Others in Enterobacter mori 800721 17
Subsystem of AGORA2 Enterobacter mori 800721 17, a genome-scale metabolic model of Enterobacter mori 800721 17, version 2.01. It holds 4 reactions and 7 genes.

1. 2,3-dihydroxybenzoate adenylate synthase (DHBS), EC 2.7.7.58
   2,3-Dihydroxybenzoate + ATP + proton -> (2,3-Dihydroxybenzoyl)adenylate + Diphosphate  (cytosol)
   Genes: CA284_RS09440

2. Malonate decarboxylase (MALDC), EC 4.1.1.89
   Malonate + proton -> Acetate + Carbon dioxide  (cytosol)
   Genes: unknown genes and CA284_RS07530 and CA284_RS07515 and CA284_RS07535 and unknown gene and CA284_RS07525

3. NADPH protein-disulfide oxidoreductase (PRODTHLOX)
   Nicotinamide adenine dinucleotide phosphate + Protein dithiol <-> proton + Nicotinamide adenine dinucleotide phosphate - reduced + Protein disulfide  (cytosol)
   Genes: CA284_RS24245

4. Peptide-methionine thioredoxin-disulfide S-oxidoreductase (TRDOXOX)
   Water + Peptide-L-methionine + Oxidized thioredoxin <-> Peptide-L-methionine (R)-S-oxide + Reduced thioredoxin  (cytosol)
   Genes: CA284_RS11320

Genes: CA284_RS09440, CA284_RS07530, CA284_RS07515, CA284_RS07535, CA284_RS07525, CA284_RS24245, CA284_RS11320